Vitamin B6 Metabolism (PW686635)

Organism: Campylobacter coli JV20
Category: Metabolic
Propagated by homology from PW000891

Description
Vitamin B6 metabolism in bacteria involves the biosynthesis and utilization of various forms of Vitamin B6, primarily pyridoxal 5'-phosphate (PLP), the active form of the vitamin. Bacteria can synthesize Vitamin B6 through two main pathways: the de novo DXP-independent pathway (pyridoxal phosphate biosynthesis I) and the DXP-dependent pathway. In the de novo pathway, key enzymes like Pdx1 and Pdx2 convert intermediates into pyridoxine 5'-phosphate (PNP), which is then oxidized to PLP by the enzyme pyridoxine phosphate oxidase (PdxH). PLP acts as a cofactor for various enzymes involved in amino acid metabolism, including transaminases, decarboxylases, and racemases.Bacteria rely on PLP for critical cellular processes, including amino acid metabolism, stress response, and protection against oxidative damage.